One subsystem of Path2Models BMID000000140886, a genome-scale metabolic model of Salmonella typhimurium (strain D23580): 25 reactions and 12 genes.
The model assigns no subsystems; reactions are grouped by the KEGG pathway of their KEGG reaction, so a group may be only a fragment of its pathway. Arrows are two-way because the pipeline did not curate directions.

1. butanoyl-CoA:acetyl-CoA C-butanoyltransferase, EC 2.3.1.155, 2.3.1.16, 2.3.1.9
   CoA + 3-oxohexanoyl-CoA <-> acetyl-CoA(4-) + butanoyl-CoA  (intracellular)
   Genes: STMMW_29811 or STMMW_24111

2. Hexanoyl-CoA:acetyl-CoA C-acyltransferase, EC 2.3.1.155, 2.3.1.16, 2.3.1.9
   CoA + 3-oxooctanoyl-CoA <-> acetyl-CoA(4-) + hexanoyl-CoA  (intracellular)
   Genes: STMMW_24111

3. Octanoyl-CoA:acetyl-CoA C-acyltransferase, EC 2.3.1.155, 2.3.1.16, 2.3.1.9
   CoA + 3-oxodecanoyl-CoA <-> acetyl-CoA(4-) + octanoyl-CoA(4-)  (intracellular)
   Genes: STMMW_24111

4. Decanoyl-CoA:acetyl-CoA C-acyltransferase, EC 2.3.1.155, 2.3.1.16, 2.3.1.9
   CoA + 3-oxolauroyl-CoA <-> acetyl-CoA(4-) + decanoyl-CoA  (intracellular)
   Genes: STMMW_24111

5. Lauroyl-CoA:acetyl-CoA C-acyltransferase, EC 2.3.1.155, 2.3.1.16, 2.3.1.9
   CoA + 3-oxotetradecanoyl-CoA <-> acetyl-CoA(4-) + lauroyl-CoA(4-)  (intracellular)
   Genes: STMMW_24111

6. myristoyl-CoA:acetylCoA C-myristoyltransferase, EC 2.3.1.155, 2.3.1.16, 2.3.1.9
   CoA + 3-oxopalmitoyl-CoA(4-) <-> acetyl-CoA(4-) + myristoyl-CoA(4-)  (intracellular)
   Genes: STMMW_24111

7. trans-Tetradec-2-enoyl-CoA reductase, EC 1.3.1.38, 1.3.1.8
   H(+) + NADPH + trans-tetradec-2-enoyl-CoA <-> myristoyl-CoA(4-) + NADP(+)  (intracellular)
   Genes: STMMW_03201

8. hexadecanoyl-CoA:NADP+ trans-2-oxidoreductase, EC 1.3.1.38, 1.3.1.8
   H(+) + (E)-hexadec-2-enoyl-CoA + NADPH <-> NADP(+) + palmitoyl-CoA  (intracellular)
   Genes: STMMW_03201

9. trans-Dodec-2-enoyl-CoA reductase, EC 1.3.1.38, 1.3.1.8
   H(+) + NADPH + trans-dodec-2-enoyl-CoA(4-) <-> lauroyl-CoA(4-) + NADP(+)  (intracellular)
   Genes: STMMW_03201

10. trans-Dec-2-enoyl-CoA reductase, EC 1.3.1.38, 1.3.1.8
   H(+) + trans-dec-2-enoyl-CoA + NADPH <-> decanoyl-CoA + NADP(+)  (intracellular)
   Genes: STMMW_03201

11. trans-Oct-2-enoyl-CoA reductase, EC 1.3.1.38, 1.3.1.8
   H(+) + NADPH + trans-oct-2-enoyl-CoA <-> octanoyl-CoA(4-) + NADP(+)  (intracellular)
   Genes: STMMW_03201

12. trans-Hex-2-enoyl-CoA reductase, EC 1.3.1.38, 1.3.1.8
   H(+) + NADPH + trans-hex-2-enoyl-CoA <-> NADP(+) + hexanoyl-CoA  (intracellular)
   Genes: STMMW_03201

13. Palmitoyl-CoA hydrolase, EC 3.1.2.2, 3.1.2.22
   H2O + palmitoyl-CoA <-> H(+) + palmitate + CoA  (intracellular)
   Genes: STMMW_17311 or STMMW_05351 or STMMW_05761 or STMMW_18101 or MetaCyc_GH9O_671_MONOMER or MetaCyc_GH9O_1506_MONOMER or MetaCyc_GH9O_2778_MONOMER

14. (S)-hydroxyhexanoyl-CoA:NAD+ oxidoreductase, EC 1.1.1.211, 1.1.1.35
   H(+) + NADH(2-) + 3-oxohexanoyl-CoA <-> (S)-3-hydroxyhexanoyl-CoA + NAD(+)  (intracellular)
   Genes: STMMW_24101 or STMMW_39531

15. (S)-Hydroxyhexanoyl-CoA hydro-lyase, EC 4.2.1.-, 4.2.1.17, 4.2.1.74
   H2O + trans-hex-2-enoyl-CoA <-> (S)-3-hydroxyhexanoyl-CoA  (intracellular)
   Genes: STMMW_24101 or STMMW_39531

16. (S)-hydroxyoctanoyl-CoA:NAD+ oxidoreductase, EC 1.1.1.211, 1.1.1.35
   H(+) + NADH(2-) + 3-oxooctanoyl-CoA <-> (S)-3-hydroxyoctanoyl-CoA + NAD(+)  (intracellular)
   Genes: STMMW_24101 or STMMW_39531

17. (S)-Hydroxyoctanoyl-CoA hydro-lyase, EC 4.2.1.17, 4.2.1.74
   H2O + trans-oct-2-enoyl-CoA <-> (S)-3-hydroxyoctanoyl-CoA  (intracellular)
   Genes: STMMW_24101 or STMMW_39531

18. (S)-hydroxydecanoyl-CoA:NAD+ oxidoreductase, EC 1.1.1.211, 1.1.1.35
   H(+) + NADH(2-) + 3-oxodecanoyl-CoA <-> (S)-3-hydroxydecanoyl-CoA + NAD(+)  (intracellular)
   Genes: STMMW_24101 or STMMW_39531

19. (S)-Hydroxydecanoyl-CoA hydro-lyase, EC 4.2.1.17, 4.2.1.74
   H2O + trans-dec-2-enoyl-CoA <-> (S)-3-hydroxydecanoyl-CoA  (intracellular)
   Genes: STMMW_24101 or STMMW_39531

20. (S)-3-hydroxydodecanoyl-CoA:NAD+ oxidoreductase, EC 1.1.1.211, 1.1.1.35
   H(+) + NADH(2-) + 3-oxolauroyl-CoA <-> (S)-3-hydroxylauroyl-CoA + NAD(+)  (intracellular)
   Genes: STMMW_24101 or STMMW_39531

21. (S)-3-Hydroxydodecanoyl-CoA hydro-lyase, EC 4.2.1.17, 4.2.1.74
   H2O + trans-dodec-2-enoyl-CoA(4-) <-> (S)-3-hydroxylauroyl-CoA  (intracellular)
   Genes: STMMW_24101 or STMMW_39531

22. (S)-3-Hydroxytetradecanoyl-CoA:NAD+ oxidoreductase, EC 1.1.1.211, 1.1.1.35
   H(+) + NADH(2-) + 3-oxotetradecanoyl-CoA <-> (S)-3-hydroxytetradecanoyl-CoA + NAD(+)  (intracellular)
   Genes: STMMW_24101 or STMMW_39531

23. (S)-3-Hydroxytetradecanoyl-CoA hydro-lyase, EC 4.2.1.17, 4.2.1.74
   H2O + trans-tetradec-2-enoyl-CoA <-> (S)-3-hydroxytetradecanoyl-CoA  (intracellular)
   Genes: STMMW_24101 or STMMW_39531

24. (S)-3-Hydroxyhexadecanoyl-CoA:NAD+ oxidoreductase, EC 1.1.1.211, 1.1.1.35
   H(+) + NADH(2-) + 3-oxopalmitoyl-CoA(4-) <-> NAD(+) + (S)-3-hydroxypalmitoyl-CoA  (intracellular)
   Genes: STMMW_24101 or STMMW_39531

25. (S)-3-Hydroxyhexadecanoyl-CoA hydro-lyase, EC 4.2.1.17, 4.2.1.74
   H2O + (E)-hexadec-2-enoyl-CoA <-> (S)-3-hydroxypalmitoyl-CoA  (intracellular)
   Genes: STMMW_24101 or STMMW_39531

Subsystem: Fatty acid elongation